# Starch and sucrose metabolism - Staphylococcus aureus subsp. aureus USA300_TCH1516 (CA-MRSA)
KEGG pathway sax00500
Organism: Staphylococcus aureus subsp. aureus USA300_TCH1516 (CA-MRSA) (Prokaryotes > Bacteria > Bacilli > Staphylococcus)
The steps and any description are KEGG's general ones. This genome's genes are matched to them by orthology.
Class: Metabolism > Carbohydrate metabolism

Reactions
- D-Glucose 1-phosphate => UDP-glucose. UTP + D-Glucose 1-phosphate <=> Diphosphate + UDP-glucose (R00289, EC 2.7.7.9). Catalysed by UTP--glucose-1-phosphate uridylyltransferase: galU (USA300HOU_2489).
- D-Glucose 1-phosphate <=> D-Glucose 6-phosphate (R08639, EC 5.4.2.2). Catalysed by phosphoglucomutase: USA300HOU_2482.
- D-Glucose => D-Glucose 6-phosphate. ATP + D-Glucose <=> ADP + D-Glucose 6-phosphate (R00299, EC 2.7.1.2). Catalysed by glucokinase: glcK (USA300HOU_1549).
- D-Glucose 6-phosphate <=> D-Fructose 6-phosphate (R00771, EC 5.3.1.9). Catalysed by glucose-6-phosphate isomerase: pgi (USA300HOU_0921).
- alpha,alpha'-Trehalose 6-phosphate => D-Glucose + D-Glucose 6-phosphate. H2O + alpha,alpha'-Trehalose 6-phosphate <=> D-Glucose + D-Glucose 6-phosphate (R00837, EC 3.2.1.93). Catalysed by trehalose-6-phosphate hydrolase: amyA (USA300HOU_0475).
- alpha,alpha-Trehalose => alpha,alpha'-Trehalose 6-phosphate. alpha,alpha-Trehalose + Protein N(pi)-phospho-L-histidine <=> alpha,alpha'-Trehalose 6-phosphate + Protein histidine (R02780, EC 2.7.1.201). Catalysed by sugar PTS system EIIA component: USA300HOU_1359; trehalose PTS system EIIBC or EIIBCA component: treP (USA300HOU_0474).
- 6-Phospho-beta-D-glucosyl-(1,4)-D-glucose => D-Glucose 6-phosphate + D-Glucose. 6-Phospho-beta-D-glucosyl-(1,4)-D-glucose + H2O <=> D-Glucose + D-Glucose 6-phosphate (R00839, EC 3.2.1.86). Catalysed by 6-phospho-beta-glucosidase: bglA (USA300HOU_0277).
- Maltose => D-Glucose. Maltose + H2O <=> 2 D-Glucose (R00028, EC 3.2.1.20). Catalysed by alpha-glucosidase: malA (USA300HOU_1509).
- Maltose => Maltose 6'-phosphate. Protein N(pi)-phospho-L-histidine + Maltose <=> Protein histidine + Maltose 6'-phosphate (R04111, EC 2.7.1.208). Catalysed by alpha-glucoside PTS system EIICB component: USA300HOU_2303; sugar PTS system EIIA component: USA300HOU_1359; maltose/glucose PTS system EIICB component: USA300HOU_0252.
- Sucrose => D-Glucose + D-Fructose. Sucrose + H2O <=> D-Fructose + D-Glucose (R00801, EC 3.2.1.20, 3.2.1.26). Catalysed by alpha-glucosidase: malA; beta-fructofuranosidase: scrB (USA300HOU_2038).
- D-Fructose => D-Fructose 6-phosphate. ATP + D-Fructose <=> ADP + D-Fructose 6-phosphate (R00760, EC 2.7.1.4). Catalysed by fructokinase: frk (USA300HOU_2037).
- Sucrose => Sucrose 6-phosphate. Sucrose + Protein N(pi)-phospho-L-histidine <=> Sucrose 6-phosphate + Protein histidine (R00811, EC 2.7.1.211). Catalysed by sucrose PTS system EIIBCA or EIIBC component: USA300HOU_0206, scrA (USA300HOU_2362).
- Sucrose 6-phosphate => D-Fructose + D-Glucose 6-phosphate. Sucrose 6-phosphate + H2O <=> D-Fructose + D-Glucose 6-phosphate (R03921, EC 3.2.1.26). Catalysed by beta-fructofuranosidase: scrB.
